One subsystem of AGORA2 Escherichia coli B093, a genome-scale metabolic model of Escherichia coli B093, version 2.01: 33 reactions and 38 genes.

1. acyl-CoA dehydrogenase (Isobutiryl-CoA), EC 1.3.8.1
   2 isobutyryl-CoA(4-) + O2 => 2 2-Methylprop-2-enoyl-CoA + 2 H2O  (cytosol)
   Genes: ESNG_RS02080

2. L-2-aminohexanedioate:L-cysteine:L-valine ligase (AMP-forming, valine-inverting)
   L-2-aminoadipate(1-) + 3 ATP + L-cysteine + H2O + L-valine <=> 3 AMP + delta(L-2-Aminoadipyl)-L-cysteinyl-D-valine + 3 H+ + 3 Diphosphate  (cytosol)
   Genes: WP_000593278.1

3. (2S)-alpha-Leucine 2,3-aminomutase
   L-leucine <=> (3R)-beta-Leucine  (cytosol)
   Genes: ESNG_RS12335

4. dihydroxy-acid dehydratase (2,3-dihydroxy-3-methylbutanoate), EC 4.2.1.9
   (R)-2,3-Dihydroxy-3-methylbutanoate => 3-methyl-2-oxobutanoate + H2O  (cytosol)
   Genes: 550674.3.4466.peg

5. 3-methyl-2-oxobutanoate synthase, EC 2.3.3.13, 4.1.3.12
   3-Carboxy-3-hydroxy-4-methylpentanoate + CoA + H+ <=> 3-methyl-2-oxobutanoate + Acetyl-CoA + H2O  (cytosol)
   Genes: 550674.3.4098.peg

6. Valine Transaminase, EC 2.6.1.42, 2.6.1.6
   2-Oxoglutarate + L-valine <=> 3-methyl-2-oxobutanoate + L-glutamate  (cytosol)
   Genes: 550674.3.4465_18.peg

7. Valine-pyruvate aminotransferase, reversible, EC 2.6.1.66
   Pyruvate + L-valine <=> 3-methyl-2-oxobutanoate + L-alanine  (cytosol)
   Genes: 550674.3.2586.peg

8. Isoleucine Transaminase, EC 2.6.1.42
   2-Oxoglutarate + L-isoleucine <=> 3-methyl-2-oxopentanoate + L-glutamate  (cytosol)
   Genes: 550674.3.4465_18.peg

9. 2-oxoisovalerate dehydrogenase (acylating; 3-methyl-2-oxopentanoate), EC 1.2.1.25
   3-methyl-2-oxopentanoate + CoA + NAD+ => 2-methylbutanoyl-CoA(4-) + CO2 + NADH  (cytosol)

10. (S)-2-methylbutanoyl-CoA:oxygen 2,3-oxidoreductase, EC 1.3.8.1
   2 2-methylbutanoyl-CoA(4-) + O2 => 2 2-methylcrotonoyl-CoA(4-) + 2 H2O  (cytosol)
   Genes: ESNG_RS02080

11. Leucine Transaminase, EC 2.6.1.42, 2.6.1.6, 2.6.1.67
   2-Oxoglutarate + L-leucine <=> 4-methyl-2-oxopentanoate + L-glutamate  (cytosol)
   Genes: 550674.3.4465_18.peg

12. 2-oxoisovalerate dehydrogenase (acylating; 4-methyl-2-oxopentaoate), EC 1.2.1.25
   4-methyl-2-oxopentanoate + CoA + NAD+ <=> CO2 + Isovaleryl-CoA + NADH  (cytosol)

13. 3 hydroxyisobutyrate dehydrogenase, EC 1.1.1.31
   3-hydroxy-2-methylpropanoate + NAD+ => 2-methyl-3-oxopropanoate + H+ + NADH  (cytosol)
   Genes: ESNG_RS05500

14. (2R,3S)-3-methylmalate:NAD+ oxidoreductase
   D-erythro-3-Methylmalate + NAD+ => 2-Oxobutanoate + CO2 + NADH  (cytosol)
   Genes: 550674.3.4099.peg

15. (S)-2-Aceto-2-hydroxybutanoate pyruvate-lyase (carboxylating), EC 2.2.1.6
   2-Oxobutanoate + Hydroxy ethyl Thiamin diphosphate <=> (S)-2-Aceto-2-hydroxybutanoate + Thiamine diphosphate  (cytosol)
   Genes: 550674.3.4094_7.peg or 550674.3.4095_6.peg or 550674.3.4463_6.peg or 550674.3.4464_7.peg or 550674.3.4696_7.peg or 550674.3.4697_6.peg

16. (S)-2-Aceto-2-hydroxybutanoate isomerase, EC 1.1.1.86, 5.4.99.3
   (S)-2-Aceto-2-hydroxybutanoate <=> (R)-3-Hydroxy-3-methyl-2-oxopentanoate  (cytosol)
   Genes: (ESNG_RS02635 or WP_001361910.1) or (ESNG_RS02635 or WP_001361910.1)

17. (R)-2,3-Dihydroxy-3-methylpentanoate:NADP+ oxidoreductase, EC 1.1.1.86
   (R)-2,3-Dihydroxy-3-methylpentanoate + NADP+ <=> (R)-3-Hydroxy-3-methyl-2-oxopentanoate + H+ + NADPH  (cytosol)
   Genes: (ESNG_RS02635 or WP_001361910.1) or (ESNG_RS02635 or WP_001361910.1)

18. ketol-acid reductoisomerase (2-Acetolactate), EC 1.1.1.86
   (S)-2-Aceto-2-hydroxybutanoate + H+ + NADPH <=> (R)-2,3-Dihydroxy-3-methylpentanoate + NADP+  (cytosol)
   Genes: 550674.3.4470.peg

19. Dihydroxy-acid dehydratase (2,3-dihydroxy-3-methylpentanoate), EC 4.2.1.9
   (R)-2,3-Dihydroxy-3-methylpentanoate => 3-methyl-2-oxopentanoate + H2O  (cytosol)
   Genes: 550674.3.4466.peg

20. pyruvatethiamin diphosphate acetaldehydetransferase, EC 2.2.1.6
   H+ + Pyruvate + Thiamine diphosphate => CO2 + Hydroxy ethyl Thiamin diphosphate  (cytosol)
   Genes: ((WP_001252744.1 or ESNG_RS02655 or ESNG_RS04415 or ESNG_RS01535) and (ESNG_RS01530 or ESNG_RS02660 or ESNG_RS04410)) or (ESNG_RS04580 or WP_000003820.1) or (WP_000168471.1 or WP_000751627.1)

21. 2-Acetolactate pyruvate-lyase (carboxylating), EC 2.2.1.6
   (S)-2-Acetolactate + Thiamine diphosphate <=> Hydroxy ethyl Thiamin diphosphate + Pyruvate  (cytosol)
   Genes: 550674.3.4094_7.peg or 550674.3.4095_6.peg or 550674.3.4463_6.peg or 550674.3.4464_7.peg or 550674.3.4696_7.peg or 550674.3.4697_6.peg

22. acetolactate synthase, EC 2.2.1.6
   H+ + 2 Pyruvate => (S)-2-Acetolactate + CO2  (cytosol)
   Genes: WP_000751627.1 or WP_000168471.1

23. (S)-2-Acetolactate isomerase, EC 5.4.99.3, 1.1.1.86
   (S)-2-Acetolactate <=> 2-Oxo-3-hydroxyisovalerate  (cytosol)
   Genes: 550674.3.4470.peg

24. ketol-acid reductoisomerase (2,3-dihydroxy-3-methylbutanoate), EC 1.1.1.86
   (R)-2,3-Dihydroxy-3-methylbutanoate + NADP+ <=> 2-Oxo-3-hydroxyisovalerate + H+ + NADPH  (cytosol)
   Genes: 550674.3.4470.peg

25. ketol-acid reductoisomerase (2,3-dihydroxy-3-methylbutanoate), EC 1.1.1.86
   (R)-2,3-Dihydroxy-3-methylbutanoate + NADP+ <=> (S)-2-Acetolactate + H+ + NADPH  (cytosol)
   Genes: 550674.3.4470.peg

26. Lipoamide synthase, EC 1.2.4.1
   S-Acetyldihydrolipoamide + Thiamine diphosphate => Hydroxy ethyl Thiamin diphosphate + lipoamide  (cytosol)
   Genes: ESNG_RS04580 or WP_000003820.1

27. 3-isopropylmalate dehydrogenase (EC 1.1.1.85)
   3-Carboxy-2-hydroxy-4-methylpentanoate + NAD+ <=> 3-Carboxy-4-methyl-2-oxopentanoate + H+ + NADH  (cytosol)
   Genes: 550674.3.4099.peg

28. 2-Oxo-4-methyl-3-carboxypentanoate decarboxylation, EC 1.1.1.85
   3-Carboxy-4-methyl-2-oxopentanoate + H+ => 4-methyl-2-oxopentanoate + CO2  (cytosol)

29. 3-isopropylmalate dehydratase, EC 4.2.1.33
   3-Carboxy-2-hydroxy-4-methylpentanoate <=> 2-Isopropylmaleate + H2O  (cytosol)
   Genes: 550674.3.4100_15.peg or 550674.3.4101_16.peg

30. 2-isopropylmalate hydratase, EC 4.2.1.33
   2-Isopropylmaleate + H2O <=> 3-Carboxy-3-hydroxy-4-methylpentanoate  (cytosol)
   Genes: 550674.3.4100_15.peg or 550674.3.4101_16.peg

31. 2-Methylacetyl-CoA thiolase, EC 2.3.1.16
   2-methylacetoacetyl-CoA(4-) + CoA => Acetyl-CoA + Propanoyl-CoA  (cytosol)
   Genes: ESNG_RS12700 or ESNG_RS10320 or ESNG_RS05505 or WP_000531921.1 or WP_000438699.1

32. Methylmalonyl Coenzyme A Decarboxylase, EC 4.1.1.9
   H+ + (S)-methylmalonyl-CoA(5-) => CO2 + Propanoyl-CoA  (cytosol)
   Genes: WP_000122080.1 or ESNG_RS19075

33. (2R,3S)-2-methylmalyl-CoA hydro-lyase (2-methylfumaryl-CoA-forming)
   L-erythro-3-Methylmalyl-CoA <=> H2O + H+ + Mesaconyl-CoA  (cytosol)
   Genes: ESNG_RS05500

Genes: ESNG_RS02635, WP_001361910.1, 550674.3.4098.peg, 550674.3.4094_7.peg, 550674.3.4095_6.peg, 550674.3.4463_6.peg, 550674.3.4464_7.peg, 550674.3.4696_7.peg, 550674.3.4697_6.peg, WP_000751627.1, WP_000168471.1, WP_001252744.1, ESNG_RS02655, ESNG_RS04415, ESNG_RS01535, ESNG_RS01530, ESNG_RS02660, ESNG_RS04410, ESNG_RS04580, WP_000003820.1, ESNG_RS02080, WP_000593278.1, 550674.3.4470.peg, ESNG_RS12335, 550674.3.4466.peg, ESNG_RS05500, 550674.3.4465_18.peg, 550674.3.4099.peg, 550674.3.4100_15.peg, 550674.3.4101_16.peg, ESNG_RS12700, ESNG_RS10320, ESNG_RS05505, WP_000531921.1, WP_000438699.1, WP_000122080.1, ESNG_RS19075, 550674.3.2586.peg

Subsystem: Valine, leucine, and isoleucine metabolism